GCA_900106755.1 (dienerlab/2026_strain_course): guanosine deoxyribonucleotides de novo biosynthesis I
Organism: an organism or community that the file does not name
12 reactions and 1 gene.

1. ATP:2'-deoxy-5-hydroxymethylcytidine-5'-diphosphate phosphotransferase, EC 2.7.4.6
   ATP + 2'-Deoxy-5-hydroxymethylcytidine-5'-diphosphate <=> ADP + 2'-Deoxy-5-hydroxymethylcytidine-5'-triphosphate  (cytosol)
   Genes: FNNN01000001_1_263
   KEGG R00139; MetaNetX MNXR106405

2. ATP:UDP phosphotransferase, EC 2.7.4.6
   ATP + UDP <=> ADP + UTP  (cytosol)
   Genes: FNNN01000001_1_263
   KEGG R00156; MetaNetX MNXR101935

3. ATP:GDP phosphotransferase, EC 2.7.4.6
   ATP + GDP <=> ADP + GTP  (cytosol)
   Genes: FNNN01000001_1_263
   KEGG R00330; MetaNetX MNXR96119

4. ATP:nucleoside-diphosphate phosphotransferase, EC 2.7.4.6
   ATP + NDP <=> ADP + NTP  (cytosol)
   Genes: FNNN01000001_1_263
   KEGG R00331; MetaNetX MNXR106478

5. ATP:CDP phosphotransferase, EC 2.7.4.6
   ATP + CDP <=> ADP + CTP  (cytosol)
   Genes: FNNN01000001_1_263
   KEGG R00570; MetaNetX MNXR101936

6. ATP:IDP phosphotransferase, EC 2.7.4.6
   ATP + IDP <=> ADP + ITP  (cytosol)
   Genes: FNNN01000001_1_263
   KEGG R00722; MetaNetX MNXR101941

7. ATP:dADP phosphotransferase, EC 2.7.4.6
   ATP + dADP <=> ADP + dATP  (cytosol)
   Genes: FNNN01000001_1_263
   KEGG R01137; MetaNetX MNXR101940

8. ATP:dGDP phosphotransferase, EC 2.7.4.6
   ATP + dGDP <=> ADP + dGTP  (cytosol)
   Genes: FNNN01000001_1_263
   KEGG R01857; MetaNetX MNXR96118

9. ATP:dTDP phosphotransferase, EC 2.7.4.6
   ATP + dTDP <=> ADP + TTP  (cytosol)
   Genes: FNNN01000001_1_263
   KEGG R02093; MetaNetX MNXR101937

10. ATP:dCDP phosphotransferase, EC 2.7.4.6
   ATP + dCDP <=> ADP + dCTP  (cytosol)
   Genes: FNNN01000001_1_263
   KEGG R02326; MetaNetX MNXR101939

11. ATP:dUDP phosphotransferase, EC 2.7.4.6
   ATP + dUDP <=> ADP + dUTP  (cytosol)
   Genes: FNNN01000001_1_263
   KEGG R02331; MetaNetX MNXR101938

12. ATP:dIDP phosphotransferase, EC 2.7.4.6
   ATP + dIDP <=> ADP + dITP  (cytosol)
   Genes: FNNN01000001_1_263
   KEGG R03530; MetaNetX MNXR101934